519441.6 (emmamglass/Bacterial_Pathogens_GENRE_Database): Glycerophospholipid metabolism
Organism: Streptobacillus moniliformis DSM 12112
7 reactions and 6 genes.
The model file names no subsystems; reactions are grouped by the subsystem or pathway that their identifiers have in BiGG, VMH, KEGG or MetaCyc, so a group may be only a fragment of its pathway.
The model names genes by KEGG entries, such as lbj:LBJ_1632. These are probably homologs, not this organism's own genes.

1. Phsophatidyl-L-serine carboxy-lyase (rxn06090_c), EC 4.1.1.65
   ps_BS + H+ ⇌ Phosphatidylethanolamine + CO2  (cytosol)
   Genes: lbj:LBJ_1632

2. 1.1.1.8-RXN (rxn37873_c), EC 1.1.1.94
   NAD + Glycerol-3-phosphate ⇌ NADH + H+ + Glycerone-phosphate  (cytosol)
   Genes: smf:Smon_0576

3. Glycerol-3-Phosphate Dehydrogenase (Nad(P)+)-(Nadp) (rxn31786_c), EC 1.1.1.94
   NADP + Glycerol-3-phosphate ⇌ NADPH + H+ + Glycerone-phosphate  (cytosol)
   Genes: smf:Smon_0576

4. CTP:phosphatidate cytidyltransferase (rxn06043_c), EC 2.7.7.41
   CTP + 1,2-diacyl-sn-glycerol 3-phosphate ⇌ PPi + CDP-diacylglycerol  (cytosol)
   Genes: smf:Smon_0592

5. CDPdiacylglycerol:sn-glycerol-3-phosphate 3-phosphatidyltransferase (rxn06045_c), EC 2.7.8.5
   Glycerol-3-phosphate + CDP-diacylglycerol ⇌ Phosphatidylglycerophosphate + CMP + H+  (cytosol)
   Genes: smf:Smon_0399

6. Phosphatidylglycerophosphate phosphohydrolase (rxn06080_c), EC 3.1.3.27
   H2O + Phosphatidylglycerophosphate ⇌ Phosphate + Phosphatidylglycerol  (cytosol)
   Genes: leo:AMK43_02205

7. cardiolipin synthase (rxn07267_c), EC 2.7.8.-
   2 Phosphatidylglycerol ⇌ Glycerol + Cardiolipin  (cytosol)
   Genes: smf:Smon_1412